Organism: Mus musculus
Category: Metabolic

Steps
1. NADH + Dihydroxyacetone phosphate + Hydrogen Ion => NAD + Glycerol 3-phosphate; catalysed by Glycerol-3-phosphate dehydrogenase [NAD(+)], cytoplasmic (Gpd1)
2. gamma-Linolenoyl-CoA + Glycerol 3-phosphate => Coenzyme A + LPA(18:3(6Z,9Z,12Z)/0:0); catalysed by Glycerol-3-phosphate acyltransferase 1, mitochondrial (Gpam)
3. Transport: LPA(18:3(6Z,9Z,12Z)/0:0) [Mitochondrial Outer Membrane] => LPA(18:3(6Z,9Z,12Z)/0:0) [Endoplasmic Reticulum Membrane]
4. Gondoyl-CoA + LPA(18:3(6Z,9Z,12Z)/0:0) => Coenzyme A + PA(18:3(6Z,9Z,12Z)/20:1(11Z)); catalysed by 1-acyl-sn-glycerol-3-phosphate acyltransferase beta (Agpat2)
5. Water + PA(18:3(6Z,9Z,12Z)/20:1(11Z)) => DG(18:3(6Z,9Z,12Z)/20:1(11Z)/0:0) + Phosphate; catalysed by Phosphatidate phosphatase LPIN1 (Lpin1)
6. DG(18:3(6Z,9Z,12Z)/20:1(11Z)/0:0) + Eicosadienoyl-CoA => Coenzyme A + TG(18:3(6Z,9Z,12Z)/20:1(11Z)/20:2(11Z,14Z)); catalysed by Diacylglycerol O-acyltransferase 1 (Dgat1)

Linked pathways
Glycolysis via Dihydroxyacetone phosphate

Proteins
Diacylglycerol O-acyltransferase 1 (Dgat1, Q9Z2A7); Glycerol-3-phosphate acyltransferase 1, mitochondrial (Gpam, Q61586); Phosphatidate phosphatase LPIN1 (Lpin1, Q91ZP3); 1-acyl-sn-glycerol-3-phosphate acyltransferase beta (Agpat2, Q8K3K7); Glycerol-3-phosphate dehydrogenase [NAD(+)], cytoplasmic (Gpd1, P13707)

Metabolites
Coenzyme A; DG(18:3(6Z,9Z,12Z)/20:1(11Z)/0:0); Dihydroxyacetone phosphate; Eicosadienoyl-CoA; Glycerol 3-phosphate; Gondoyl-CoA; Hydrogen Ion; LPA(18:3(6Z,9Z,12Z)/0:0); NAD; NADH; PA(18:3(6Z,9Z,12Z)/20:1(11Z)); Phosphate; TG(18:3(6Z,9Z,12Z)/20:1(11Z)/20:2(11Z,14Z)); Water; gamma-Linolenoyl-CoA

Summary
A triglyceride (TG, triacylglycerol, TAG, or triacylglyceride) is an ester derived from glycerol and three fatty acids. Triglycerides are the main constituents of body fat in humans and other animals, as well as vegetable fat. They are also present in the blood to enable the bidirectional transference of adipose fat and blood glucose from the liver, and are a major component of human skin oils (Wikipedia). De novo biosynthesis of triglycerides is also known as the phosphatidic acid pathway, and it is mainly associated with the liver and adipose tissue. All membrane-localized enzymes are coloured dark green in the image. First, dihydroxyacetone phosphate (or glycerone phosphate) from glycolysis is used by the cytosolic enzyme glycerol-3-phosphate dehydrogenase [NAD(+)] to synthesize sn-glycerol 3-phosphate. Second, the mitochondrial outer membrane enzyme glycerol-3-phosphate acyltransferase esterifies an acyl-group to the sn-1 position of sn-glycerol 3-phosphate to form 1-acyl-sn-glycerol 3-phosphate (lysophosphatidic acid or LPA). The next three steps are localized to the endoplasmic reticulum membrane. The enzyme 1-acyl-sn-glycerol-3-phosphate acyltransferase converts LPA into phosphatidic acid (1,2-diacyl-sn-glycerol 3-phosphate) by esterifying an acyl-group to the sn-2 position of the glycerol backbone. Next, magnesium-dependent phosphatidate phosphatase catalyzes the conversion of phosphatidic acid into diacylglycerol. Last, the enzyme diacylglycerol O-acyltransferase synthesizes triacylglycerol from diacylglycerol and a fatty acyl-CoA.

Pathway: De Novo Triacylglycerol Biosynthesis TG(18:3(6Z,9Z,12Z)/20:1(11Z)/20:2(11Z,14Z)) (SMP0066934, PW067944)